One subsystem of AGORA2 Enterococcus faecalis CH188, a genome-scale metabolic model of Enterococcus faecalis CH188, version 2.01: 13 reactions and 17 genes.

- L-aspartate + ATP -> 4-Phospho-L-aspartate + ADP in the cytosol. aspartate kinase, irreversible, encoded by 565644.5.876.peg.
- L-Aspartate 4-semialdehyde + NADP+ + phosphate <-> 4-Phospho-L-aspartate + H+ + NADPH in the cytosol. aspartate-semialdehyde dehydrogenase (EC 1.2.1.11), encoded by 565644.5.2269_2.peg.
- Choline + NAD+ -> betaine aldehyde + H+ + NADH in the cytosol. choline dehydrogenase (EC 1.1.1.-, 1.1.1.1), encoded by WP_002380323.1 or EFNG_RS11970 or WP_002380965.1 or EFNG_RS08695.
- Hydrogen sulfide + L-serine -> L-cysteine + H2O in the cytosol. L-Serine hydro-lyase (adding homocysteine), encoded by EFNG_RS06175.
- S-Aminomethyldihydrolipoylprotein + 5,6,7,8-Tetrahydrofolate -> Dihydrolipolprotein + 5,10-Methylenetetrahydrofolate + Ammonium in the cytosol. glycine cleavage complex (EC 2.1.2.10), encoded by (unknown gene and EFNG_RS15625) or (WP_002357276.1 or EFNG_RS12675).
- Dihydrolipolprotein + NAD+ -> H+ + Lipoylprotein + NADH in the cytosol. glycine-cleavage complex (EC 1.8.1.4), encoded by (unknown gene and EFNG_RS15625) or unknown genes and EFNG_RS15625).
- L-serine + 5,6,7,8-Tetrahydrofolate -> Glycine + H2O + 5,10-Methylenetetrahydrofolate in the cytosol. glycine hydroxymethyltransferase, encoded by 565644.5.2028.peg.
- L-homoserine + NAD+ <-> L-Aspartate 4-semialdehyde + H+ + NADH in the cytosol. homoserine dehydrogenase (NADH) (EC 1.1.1.3), encoded by 565644.5.1939.peg.
- L-homoserine + NADP+ <-> L-Aspartate 4-semialdehyde + H+ + NADPH in the cytosol. homoserine dehydrogenase (NADPH) (EC 1.1.1.3), encoded by 565644.5.1939.peg.
- ATP + L-homoserine -> ADP + H+ + O-phosphonato-L-homoserine(2-) in the cytosol. homoserine kinase (EC 2.7.1.39), encoded by 565644.5.1937_6.peg.
- H2O + O-phosphonato-L-homoserine(2-) -> phosphate + L-threonine in the cytosol. Threonine Synthase (EC 4.2.3.1), encoded by 565644.5.1938.peg.
- 3-Phospho-D-glycerate + NAD+ <-> 3-phosphonatooxypyruvate(3-) + H+ + NADH in the cytosol. 3-Phospho-D-glycerateNAD+ 2-oxidoreductase (EC 1.1.1.95), encoded by 565644.5.2652.peg or 565644.5.2917.peg.
- Pyruvate + L-serine <-> L-alanine + 3-hydroxypyruvate in the cytosol. serine-pyruvate aminotransferase (EC 2.6.1.51), encoded by EFNG_RS18450 and EFNG_RS18450.

Genes: 565644.5.2269_2.peg, 565644.5.876.peg, WP_002380323.1, EFNG_RS11970, WP_002380965.1, EFNG_RS08695, EFNG_RS06175, EFNG_RS15625, WP_002357276.1, EFNG_RS12675, 565644.5.2028.peg, 565644.5.1939.peg, 565644.5.1937_6.peg, 565644.5.2652.peg, 565644.5.2917.peg, EFNG_RS18450, 565644.5.1938.peg

Subsystem: Glycine, serine, alanine, and threonine metabolism